# Phenylalanine metabolism - Microbacterium sp. HA-8
KEGG pathway mici00360
Organism: Microbacterium sp. HA-8 (Prokaryotes > Bacteria > Actinomycetota > Microbacterium)
Projected from a reference pathway through KEGG orthologs, so not all of it need apply to this organism.
Class: Metabolism > Amino acid metabolism

Reactions:
- trans-Cinnamate => cis-3-(3-Carboxyethenyl)-3,5-cyclohexadiene-1,2-diol. trans-Cinnamate + Oxygen + NADH + H+ <=> cis-3-(3-Carboxyethenyl)-3,5-cyclohexadiene-1,2-diol + NAD+ (R06783, EC 1.14.12.19). Catalysed by 3-phenylpropionate/trans-cinnamate dioxygenase ferredoxin component: AB2L57_08845.
- 2-(1,2-Epoxy-1,2-dihydrophenyl)acetyl-CoA <=> 2-Oxepin-2(3H)-ylideneacetyl-CoA (R09837, EC 5.3.3.18). Catalysed by 2-(1,2-epoxy-1,2-dihydrophenyl)acetyl-CoA isomerase: AB2L57_16255.
- 3-Oxo-5,6-dehydrosuberyl-CoA => 5-Carboxy-2-pentenoyl-CoA. 3-Oxo-5,6-dehydrosuberyl-CoA + CoA <=> 5-Carboxy-2-pentenoyl-CoA + Acetyl-CoA (R09839, EC 2.3.1.223). Catalysed by 2-(1,2-epoxy-1,2-dihydrophenyl)acetyl-CoA isomerase: AB2L57_16255.
- 5-Carboxy-2-pentenoyl-CoA => (3S)-3-Hydroxyadipyl-CoA. 5-Carboxy-2-pentenoyl-CoA + H2O <=> (3S)-3-Hydroxyadipyl-CoA (R06942, EC 4.2.1.17). Catalysed by enoyl-CoA hydratase: AB2L57_16175.
- Phenylpropanoate => cis-3-(Carboxy-ethyl)-3,5-cyclo-hexadiene-1,2-diol. Phenylpropanoate + Oxygen + NADH + H+ <=> cis-3-(Carboxy-ethyl)-3,5-cyclo-hexadiene-1,2-diol + NAD+ (R06782, EC 1.14.12.19). Catalysed by 3-phenylpropionate/trans-cinnamate dioxygenase ferredoxin component: AB2L57_08845.
- Phenylpyruvate <=> L-Phenylalanine. L-Phenylalanine + 2-Oxoglutarate <=> Phenylpyruvate + L-Glutamate (R00694, EC 2.6.1.1, 2.6.1.9). Catalysed by aspartate aminotransferase: AB2L57_14570; histidinol-phosphate aminotransferase: AB2L57_07445, AB2L57_17050.
- 2-Phenylacetamide => Phenylacetic acid. 2-Phenylacetamide + H2O <=> Phenylacetic acid + Ammonia (R02540, EC 3.5.1.4). Catalysed by amidase: AB2L57_00465.
